One subsystem of AGORA2 Cronobacter sakazakii 701, a genome-scale metabolic model of Cronobacter sakazakii 701, version 2.01: 389 reactions (part 1 of 2).

1. (S)-propane-1,2-diol diffusion extracellular to periplasm
   (S)-propane-1,2-diol [extracellular space] <=> (S)-propane-1,2-diol [periplasm]

2. S-Propane-1,2-diol facilitated transport, periplasmatic
   (S)-propane-1,2-diol [periplasm] <=> (S)-propane-1,2-diol [cytosol]

3. meso-2,6-Diaminoheptanedioate diffusion extracellular to periplasm
   meso-2,6-Diaminoheptanedioate [extracellular space] <=> meso-2,6-Diaminoheptanedioate [periplasm]

4. meso-2,6-Diaminoheptanedioate transport via proton symport, reversible, periplasmatic
   meso-2,6-Diaminoheptanedioate [periplasm] + H+ [periplasm] <=> meso-2,6-Diaminoheptanedioate [cytosol] + H+ [cytosol]

5. 2-Dehydro-3-deoxy-D-gluconate diffusion extracellular to periplasm
   2-Dehydro-3-deoxy-D-gluconate [extracellular space] <=> 2-Dehydro-3-deoxy-D-gluconate [periplasm]

6. 2-dehydro-3-deoxy-D-gluconate transport via proton symport, reversible, periplasmatic
   2-Dehydro-3-deoxy-D-gluconate [periplasm] + H+ [periplasm] <=> 2-Dehydro-3-deoxy-D-gluconate [cytosol] + H+ [cytosol]

7. 2-Hydroxyphenylacetate diffusion extracellular to periplasm
   2-Hydroxyphenylacetate [extracellular space] <=> 2-Hydroxyphenylacetate [periplasm]

8. 2-Hydroxyphenylacetate transport in via proton symport reversible, periplasmatic
   2-Hydroxyphenylacetate [periplasm] + H+ [periplasm] <=> 2-Hydroxyphenylacetate [cytosol] + H+ [cytosol]

9. 5-aminosalicylic acid (Mesalamine) diffusion extracellular to periplasm
   5-Aminosalicylic Acid (Mesalamine) [extracellular space] <=> 5-Aminosalicylic Acid (Mesalamine) [periplasm]

10. 5-aminosalicylic acid permease, periplasmatic
   5-Aminosalicylic Acid (Mesalamine) [periplasm] <=> 5-Aminosalicylic Acid (Mesalamine) [cytosol]

11. 5-Fluorouracil diffusion extracellular to periplasm
   5-Fluorouracil [extracellular space] <=> 5-Fluorouracil [periplasm]

12. 5-Fluorouracil transport via Faciliated Diffusion, periplasmatic
   5-Fluorouracil [periplasm] <=> 5-Fluorouracil [cytosol]

13. 7-Aminoclonazepam diffusion extracellular to periplasm
   7-Aminoclonazepam [extracellular space] <=> 7-Aminoclonazepam [periplasm]

14. 7-Aminoclonazepam transport, reversible, hypothetical reaction, periplasmatic
   7-Aminoclonazepam [periplasm] <=> 7-Aminoclonazepam [cytosol]

15. N-Acetyl-5-Aminosalicylic Acid permease, periplasmatic
   N-Acetyl-5-Aminosalicylic Acid [cytosol] <=> N-Acetyl-5-Aminosalicylic Acid [periplasm]

16. N-Acetyl-5-Aminosalicylic Acid diffusion extracellular to periplasm
   N-Acetyl-5-Aminosalicylic Acid [extracellular space] <=> N-Acetyl-5-Aminosalicylic Acid [periplasm]

17. acetaldehyde diffusion extracellular to periplasm
   Acetaldehyde [extracellular space] <=> Acetaldehyde [periplasm]

18. Acetaldehyde Reversible Transport, periplasmatic
   Acetaldehyde [periplasm] <=> Acetaldehyde [cytosol]

19. N-acetyl-D-glucosamine diffusion extracellular to periplasm
   N-acetyl-D-glucosamine [extracellular space] <=> N-acetyl-D-glucosamine [periplasm]

20. N-acetylglucosamine transport via proton symport irreversible, periplasmatic
   N-acetyl-D-glucosamine [periplasm] + H+ [periplasm] => N-acetyl-D-glucosamine [cytosol] + H+ [cytosol]

21. N-Acetyl-D-glucosamine transport via PEP:Pyr PTS, periplasmatic
   N-acetyl-D-glucosamine [periplasm] + Phosphoenolpyruvate [cytosol] => N-acetyl-D-glucosamine 6-phosphate(2-) [cytosol] + Pyruvate [cytosol]

22. Transport of Pyruvate Reversible via Proton Symport, periplasmatic
   H+ [periplasm] + Pyruvate [periplasm] <=> H+ [cytosol] + Pyruvate [cytosol]

23. N-Acetylisoniazid permease, periplasmatic
   N-Acetylisoniazid [cytosol] <=> N-Acetylisoniazid [periplasm]

24. N-Acetylisoniazid diffusion extracellular to periplasm
   N-Acetylisoniazid [extracellular space] <=> N-Acetylisoniazid [periplasm]

25. N-acetylneuraminate diffusion extracellular to periplasm
   N-acetylneuraminate [extracellular space] <=> N-acetylneuraminate [periplasm]

26. N-acetylneuraminic acid uptake via ABC transporter, periplasmatic
   N-acetylneuraminate [periplasm] + ATP [cytosol] + H2O [cytosol] => N-acetylneuraminate [cytosol] + ADP [cytosol] + H+ [cytosol] + phosphate [cytosol]

27. (R)-Acetoin diffusion extracellular to periplasm
   (R)-Acetoin [extracellular space] <=> (R)-Acetoin [periplasm]

28. R acetoin diffusion, periplasmatic
   (R)-Acetoin [periplasm] <=> (R)-Acetoin [cytosol]

29. acetate diffusion extracellular to periplasm
   Acetate [extracellular space] <=> Acetate [periplasm]

30. acetate transporter, periplasmatic
   Acetate [periplasm] <=> Acetate [cytosol]

31. Adenosylcobalamin diffusion extracellular to periplasm
   Adenosylcobalamin [extracellular space] <=> Adenosylcobalamin [periplasm]

32. Adenosylcobalamin transport via ABC system, periplasmatic
   Adenosylcobalamin [periplasm] + ATP [cytosol] + H2O [cytosol] => Adenosylcobalamin [cytosol] + ADP [cytosol] + H+ [cytosol] + phosphate [cytosol]

33. 2-Oxoglutarate diffusion extracellular to periplasm
   2-Oxoglutarate [extracellular space] <=> 2-Oxoglutarate [periplasm]

34. 2-oxoglutarate reversible transport via symport, periplasmatic
   2-Oxoglutarate [periplasm] + H+ [periplasm] <=> 2-Oxoglutarate [cytosol] + H+ [cytosol]

35. L-alanyl-L-aspartate diffusion extracellular to periplasm
   L-alanyl-L-aspartate [extracellular space] <=> L-alanyl-L-aspartate [periplasm]

36. L-alanyl-L-aspartate transport via ABC system, periplasmatic
   L-alanyl-L-aspartate [periplasm] + ATP [cytosol] + H2O [cytosol] => ADP [cytosol] + L-alanyl-L-aspartate [cytosol] + H+ [cytosol] + phosphate [cytosol]

37. L-alanyl-L-glutamine diffusion extracellular to periplasm
   L-alanyl-L-glutamine [extracellular space] <=> L-alanyl-L-glutamine [periplasm]

38. L-alanyl-L-glutamine transport via ABC system, periplasmatic
   L-alanyl-L-glutamine [periplasm] + ATP [cytosol] + H2O [cytosol] => ADP [cytosol] + L-alanyl-L-glutamine [cytosol] + H+ [cytosol] + phosphate [cytosol]

39. L-alanyl-L-glutamate diffusion extracellular to periplasm
   L-alanyl-L-glutamate [extracellular space] <=> L-alanyl-L-glutamate [periplasm]

40. L-alanyl-L-glutamate transport via ABC system, periplasmatic
   L-alanyl-L-glutamate [periplasm] + ATP [cytosol] + H2O [cytosol] => ADP [cytosol] + L-alanyl-L-glutamate [cytosol] + H+ [cytosol] + phosphate [cytosol]

41. L-alanylglycine diffusion extracellular to periplasm
   L-alanylglycine [extracellular space] <=> L-alanylglycine [periplasm]

42. L-alanylglycine transport via ABC system, periplasmatic
   L-alanylglycine [periplasm] + ATP [cytosol] + H2O [cytosol] => ADP [cytosol] + L-alanylglycine [cytosol] + H+ [cytosol] + phosphate [cytosol]

43. L-alanyl-L-histidine diffusion extracellular to periplasm
   L-alanyl-L-histidine [extracellular space] <=> L-alanyl-L-histidine [periplasm]

44. L-alanyl-L-histidine transport via ABC system, periplasmatic
   L-alanyl-L-histidine [periplasm] + ATP [cytosol] + H2O [cytosol] => ADP [cytosol] + L-alanyl-L-histidine [cytosol] + H+ [cytosol] + phosphate [cytosol]

45. L-alanyl-L-leucine diffusion extracellular to periplasm
   L-alanyl-L-leucine [extracellular space] <=> L-alanyl-L-leucine [periplasm]

46. L-alanyl-L-leucine transport via ABC system, periplasmatic
   L-alanyl-L-leucine [periplasm] + ATP [cytosol] + H2O [cytosol] => ADP [cytosol] + L-alanyl-L-leucine [cytosol] + H+ [cytosol] + phosphate [cytosol]

47. L-alanyl-L-threonine diffusion extracellular to periplasm
   L-alanyl-L-threonine [extracellular space] <=> L-alanyl-L-threonine [periplasm]

48. L-alanyl-L-threonine transport via ABC system, periplasmatic
   L-alanyl-L-threonine [periplasm] + ATP [cytosol] + H2O [cytosol] => ADP [cytosol] + L-alanyl-L-threonine [cytosol] + H+ [cytosol] + phosphate [cytosol]

49. D-alanine diffusion extracellular to periplasm
   D-alanine [extracellular space] <=> D-alanine [periplasm]

50. D-Alanine Transport via Proton Symport, periplasmatic
   D-alanine [periplasm] + H+ [periplasm] <=> D-alanine [cytosol] + H+ [cytosol]

51. L-alanine diffusion extracellular to periplasm
   L-alanine [extracellular space] <=> L-alanine [periplasm]

52. L-Alanine Reversible Transport via Proton Symport, periplasmatic
   L-alanine [periplasm] + H+ [periplasm] <=> L-alanine [cytosol] + H+ [cytosol]

53. 7-Amino Nitrozepam diffusion extracellular to periplasm
   7-Amino Nitrozepam [extracellular space] <=> 7-Amino Nitrozepam [periplasm]

54. 7-Amino Nitrozepam transport, reversible, hypothetical reaction, periplasmatic
   7-Amino Nitrozepam [periplasm] <=> 7-Amino Nitrozepam [cytosol]

55. Arabinotriose diffusion extracellular to periplasm
   Arabinotriose [extracellular space] <=> Arabinotriose [periplasm]

56. L-arabinose diffusion extracellular to periplasm
   L-arabinose [extracellular space] <=> L-arabinose [periplasm]

57. L-arabinose transport via ABC system, periplasmatic, EC 3.6.3.17
   L-arabinose [periplasm] + ATP [cytosol] + H2O [cytosol] => ADP [cytosol] + L-arabinose [cytosol] + H+ [cytosol] + phosphate [cytosol]

58. L-arabinose transport via proton symport, periplasmatic
   L-arabinose [periplasm] + H+ [periplasm] <=> L-arabinose [cytosol] + H+ [cytosol]

59. Arbutin diffusion extracellular to periplasm
   Arbutin [extracellular space] <=> Arbutin [periplasm]

60. arbutin transport via PEP:Pyr PTS, periplasmatic
   Arbutin [periplasm] + Phosphoenolpyruvate [cytosol] => Arbutin 6-phosphate [cytosol] + Pyruvate [cytosol]

61. L-arginine diffusion extracellular to periplasm
   L-arginine [extracellular space] <=> L-arginine [periplasm]

62. L-arginine transport via ABC system, periplasmatic, EC 3.6.3.21
   L-arginine [periplasm] + ATP [cytosol] + H2O [cytosol] => ADP [cytosol] + L-arginine [cytosol] + H+ [cytosol] + phosphate [cytosol]

63. Y+Lat2 Utilized Transport, periplasmatic
   L-arginine [periplasm] + Ornithine [cytosol] <=> L-arginine [cytosol] + Ornithine [periplasm]

64. ornithine transport via ABC system, periplasmatic, EC 3.6.3.21
   ATP [cytosol] + H2O [cytosol] + Ornithine [periplasm] => ADP [cytosol] + H+ [cytosol] + Ornithine [cytosol] + phosphate [cytosol]

65. putrescine/ornithine antiporter, periplasmatic
   Ornithine [cytosol] + Putrescine [periplasm] <=> Ornithine [periplasm] + Putrescine [cytosol]

66. Ornithine diffusion extracellular to periplasm
   Ornithine [extracellular space] <=> Ornithine [periplasm]

67. arsenite diffusion extracellular to periplasm
   arsenite [extracellular space] <=> arsenite [periplasm]

68. arsenite transport via diffusion, periplasmatic
   arsenite [periplasm] <=> arsenite [cytosol]

69. arsenate diffusion extracellular to periplasm
   arsenate [extracellular space] <=> arsenate [periplasm]

70. Arsenate transport via permease, periplasmatic
   arsenate [periplasm] <=> arsenate [cytosol]

71. L-aspartate diffusion extracellular to periplasm
   L-aspartate [extracellular space] <=> L-aspartate [periplasm]

72. L-aspartate transport via ABC system, periplasmatic, EC 3.6.3.21
   L-aspartate [periplasm] + ATP [cytosol] + H2O [cytosol] => ADP [cytosol] + L-aspartate [cytosol] + H+ [cytosol] + phosphate [cytosol]

73. Aspartate transport via proton symport (2 H) irreversible, periplasmatic
   L-aspartate [periplasm] + 2 H+ [periplasm] => L-aspartate [cytosol] + 2 H+ [cytosol]

74. L-asparate transport via proton symport (3 H), periplasmatic
   L-aspartate [periplasm] + 3 H+ [periplasm] => L-aspartate [cytosol] + 3 H+ [cytosol]

75. L-aspartate transport in via proton symport, periplasmatic
   L-aspartate [periplasm] + H+ [periplasm] => L-aspartate [cytosol] + H+ [cytosol]

76. butanesulfonate diffusion extracellular to periplasm
   butanesulfonate [extracellular space] <=> butanesulfonate [periplasm]

77. butanesulfonate transport via ABC system, periplasmatic
   ATP [cytosol] + butanesulfonate [periplasm] + H2O [cytosol] => ADP [cytosol] + butanesulfonate [cytosol] + H+ [cytosol] + phosphate [cytosol]

78. chenodeoxycholate diffusion extracellular to periplasm
   chenodeoxycholate [extracellular space] <=> chenodeoxycholate [periplasm]

79. calcium(2+) diffusion extracellular to periplasm, EC 3.6.3.8
   calcium(2+) [extracellular space] <=> calcium(2+) [periplasm]

80. Calcium transport via proton antiport, irreversible, periplasmatic
   calcium(2+) [periplasm] + H+ [cytosol] => calcium(2+) [cytosol] + H+ [periplasm]

81. Cob(I)alamin diffusion extracellular to periplasm
   Cob(I)alamin [extracellular space] <=> Cob(I)alamin [periplasm]

82. Cob(1)alamin transport via ABC system, periplasmatic, EC 3.6.3.33
   ATP [cytosol] + Cob(I)alamin [periplasm] + H2O [cytosol] => ADP [cytosol] + Cob(I)alamin [cytosol] + H+ [cytosol] + phosphate [cytosol]

83. Cob(II)alamin diffusion extracellular to periplasm
   Cob(II)alamin [extracellular space] <=> Cob(II)alamin [periplasm]

84. Cob(II)alamin transport via ABC system, periplasmatic
   ATP [cytosol] + Cob(II)alamin [periplasm] + H2O [cytosol] => ADP [cytosol] + Cob(II)alamin [cytosol] + H+ [cytosol] + phosphate [cytosol]

85. cadmium transport out via ABC system, periplasmatic
   ATP [cytosol] + Cadmium [cytosol] + H2O [cytosol] => ADP [cytosol] + Cadmium [periplasm] + H+ [cytosol] + phosphate [cytosol]

86. cadmium transport out via antiport, reversible, periplasmatic
   Cadmium [cytosol] + H+ [periplasm] + potassium [periplasm] <=> Cadmium [periplasm] + H+ [cytosol] + potassium [cytosol]

87. Cadmium diffusion extracellular to periplasm
   Cadmium [extracellular space] <=> Cadmium [periplasm]

88. potassium transport via uniport reversible (facilitated diffusion), periplasmatic
   potassium [periplasm] <=> potassium [cytosol]

89. potassium proton antiporter irreversible, periplasmatic
   H+ [periplasm] + potassium [cytosol] => H+ [cytosol] + potassium [periplasm]

90. potassium diffusion extracellular to periplasm
   potassium [extracellular space] <=> potassium [periplasm]

91. ZN2t4, periplasmatic
   H+ [periplasm] + potassium [periplasm] + Zinc [cytosol] <=> H+ [cytosol] + potassium [cytosol] + Zinc [periplasm]

92. Zinc diffusion extracellular to periplasm
   Zinc [extracellular space] <=> Zinc [periplasm]

93. zinc transport via ABC system, periplasmatic, EC 3.6.3.5
   ATP [cytosol] + H2O [cytosol] + Zinc [periplasm] => ADP [cytosol] + H+ [cytosol] + phosphate [cytosol] + Zinc [cytosol]

94. cellobiose diffusion extracellular to periplasm
   cellobiose [extracellular space] <=> cellobiose [periplasm]

95. cellobiose transport via PEPPyr PTS, periplasmatic
   cellobiose [periplasm] + Phosphoenolpyruvate [cytosol] => 6-Phospho-beta-D-glucosyl-(1,4)-D-glucose [cytosol] + Pyruvate [cytosol]

96. L-cysteinylglycine diffusion extracellular to periplasm
   L-cysteinylglycine [extracellular space] <=> L-cysteinylglycine [periplasm]

97. L-cysteinylglycine transport via ABC system, periplasmatic
   ATP [cytosol] + L-cysteinylglycine [periplasm] + H2O [cytosol] => ADP [cytosol] + L-cysteinylglycine [cytosol] + H+ [cytosol] + phosphate [cytosol]

98. Chloramphenicol diffusion extracellular to periplasm
   Chloramphenicol [extracellular space] <=> Chloramphenicol [periplasm]

99. Chloramphenicol transport, reversible, hypothetical reaction, periplasmatic
   Chloramphenicol [periplasm] <=> Chloramphenicol [cytosol]

100. Cholate diffusion extracellular to periplasm
   Cholate [extracellular space] <=> Cholate [periplasm]

101. Choline diffusion extracellular to periplasm
   Choline [extracellular space] <=> Choline [periplasm]

102. choline transport via proton symport, reversible, periplasmatic
   Choline [periplasm] + H+ [periplasm] <=> Choline [cytosol] + H+ [cytosol]

103. Chloride diffusion extracellular to periplasm
   Chloride [extracellular space] <=> Chloride [periplasm]

104. Major Facilitator(MFS) TCDB:2.A.1.14.6, periplasmatic
   Chloride [periplasm] <=> Chloride [cytosol]

105. carbon dioxide diffusion extracellular to periplasm
   CO2 [extracellular space] <=> CO2 [periplasm]

106. CO2 Transporter via Diffusion, periplasmatic
   CO2 [periplasm] <=> CO2 [cytosol]

107. Co2+ diffusion extracellular to periplasm
   Co2+ [extracellular space] <=> Co2+ [periplasm]

108. cobalt transport in/out via permease (no H+), periplasmatic
   Co2+ [cytosol] <=> Co2+ [periplasm]

109. cytosine diffusion extracellular to periplasm
   cytosine [extracellular space] <=> cytosine [periplasm]

110. cytosine transport inout via proton symporter, periplasmatic
   cytosine [periplasm] + H+ [periplasm] <=> cytosine [cytosol] + H+ [cytosol]

111. Cu2+ diffusion extracellular to periplasm
   Cu2+ [extracellular space] <=> Cu2+ [periplasm]

112. Copper transport via ABC system, periplasmatic
   ATP [cytosol] + Cu2+ [periplasm] + H2O [cytosol] => ADP [cytosol] + Cu2+ [cytosol] + H+ [cytosol] + phosphate [cytosol]

113. Copper export via ATPase, periplasmatic
   ATP [cytosol] + Cu2+ [cytosol] + H2O [cytosol] => ADP [cytosol] + Cu2+ [periplasm] + H+ [cytosol] + phosphate [cytosol]

114. Clonazepam diffusion extracellular to periplasm
   Clonazepam [extracellular space] <=> Clonazepam [periplasm]

115. Clonazepam transport, reversible, hypothetical reaction, periplasmatic
   Clonazepam [periplasm] <=> Clonazepam [cytosol]

116. diacetyl transport out via proton antiport, periplasmatic
   Diacetyl [cytosol] + H+ [periplasm] => Diacetyl [periplasm] + H+ [cytosol]

117. Diacetyl diffusion extracellular to periplasm
   Diacetyl [extracellular space] <=> Diacetyl [periplasm]

118. deoxycholic acid diffusion extracellular to periplasm
   deoxycholic acid [extracellular space] <=> deoxycholic acid [periplasm]

119. glycochenodeoxycholate diffusion extracellular to periplasm
   glycochenodeoxycholate [extracellular space] <=> glycochenodeoxycholate [periplasm]

120. Deoxyguanosine diffusion extracellular to periplasm
   Deoxyguanosine [extracellular space] <=> Deoxyguanosine [periplasm]

121. Deoxyguanosine transport via proton symport reversible, periplasmatic
   Deoxyguanosine [periplasm] + H+ [periplasm] <=> Deoxyguanosine [cytosol] + H+ [cytosol]

122. 2-deoxy-D-ribose diffusion extracellular to periplasm
   2-deoxy-D-ribose [extracellular space] <=> 2-deoxy-D-ribose [periplasm]

123. Deoxyribose transport via ABC system, periplasmatic
   ATP [cytosol] + 2-deoxy-D-ribose [periplasm] + H2O [cytosol] => ADP [cytosol] + 2-deoxy-D-ribose [cytosol] + H+ [cytosol] + phosphate [cytosol]

124. ethanesulfonate diffusion extracellular to periplasm
   ethanesulfonate [extracellular space] <=> ethanesulfonate [periplasm]

125. ethanesulfonate transport via ABC system, periplasmatic
   ATP [cytosol] + ethanesulfonate [periplasm] + H2O [cytosol] => ADP [cytosol] + ethanesulfonate [cytosol] + H+ [cytosol] + phosphate [cytosol]

126. ethanol diffusion extracellular to periplasm
   Ethanol [extracellular space] <=> Ethanol [periplasm]

127. ethanol reversible transport via proton symport, periplasmatic
   Ethanol [periplasm] + H+ [periplasm] <=> Ethanol [cytosol] + H+ [cytosol]

128. 5-Fluorocytosine diffusion extracellular to periplasm
   5-Fluorocytosine [extracellular space] <=> 5-Fluorocytosine [periplasm]

129. 5-fluorocytosine transport via Faciliated Diffusion, periplasmatic
   5-Fluorocytosine [periplasm] <=> 5-Fluorocytosine [cytosol]

130. Fe3+ diffusion extracellular to periplasm
   Fe3+ [extracellular space] <=> Fe3+ [periplasm]

131. iron (III) transport via ABC system, periplasmatic, EC 3.6.3.30
   ATP [cytosol] + Fe3+ [periplasm] + H2O [cytosol] => ADP [cytosol] + Fe3+ [cytosol] + H+ [cytosol] + phosphate [cytosol]

132. iron III transport, periplasmatic
   Fe3+ [periplasm] => Fe3+ [cytosol]

133. Ferrichrome diffusion extracellular to periplasm
   Ferrichrome [extracellular space] <=> Ferrichrome [periplasm]

134. Ferrichrome transport via ABC module, periplasmatic, EC 3.6.3.34
   ATP [cytosol] + Ferrichrome [periplasm] + H2O [cytosol] => ADP [cytosol] + Ferrichrome [cytosol] + H+ [cytosol] + phosphate [cytosol]

135. Folate diffusion extracellular to periplasm
   Folate [extracellular space] <=> Folate [periplasm]

136. FOLt, periplasmatic
   Folate [periplasm] + H+ [periplasm] <=> Folate [cytosol] + H+ [cytosol]

137. Formate diffusion extracellular to periplasm
   Formate [extracellular space] <=> Formate [periplasm]

138. formate transport in via proton symport, periplasmatic
   Formate [periplasm] + H+ [periplasm] <=> Formate [cytosol] + H+ [cytosol]

139. D-Fructose diffusion extracellular to periplasm
   D-Fructose [extracellular space] <=> D-Fructose [periplasm]

140. D-fructose transport via PEP:Pyr PTS, periplasmatic
   D-Fructose [periplasm] + Phosphoenolpyruvate [cytosol] => D-Fructose 1-phosphate [cytosol] + Pyruvate [cytosol]

141. Transport of D-Fructose via Uniport, periplasmatic
   D-Fructose [periplasm] <=> D-Fructose [cytosol]

142. Fumarate diffusion extracellular to periplasm
   Fumarate [extracellular space] <=> Fumarate [periplasm]

143. Fumarate transport via proton symport (2 H), periplasmatic
   Fumarate [periplasm] + 2 H+ [periplasm] => Fumarate [cytosol] + 2 H+ [cytosol]

144. fumarate reversible transport via symport, periplasmatic
   Fumarate [periplasm] + H+ [periplasm] <=> Fumarate [cytosol] + H+ [cytosol]

145. D-Galactonate diffusion extracellular to periplasm
   D-Galactonate [extracellular space] <=> D-Galactonate [periplasm]

146. D-galactonate transport via proton symport, reversible, periplasmatic
   D-Galactonate [periplasm] + H+ [periplasm] <=> D-Galactonate [cytosol] + H+ [cytosol]

147. galactitol diffusion extracellular to periplasm
   galactitol [extracellular space] <=> galactitol [periplasm]

148. Galactitol transport via PEP:Pyr PTS, periplasmatic
   galactitol [periplasm] + Phosphoenolpyruvate [cytosol] => Galactitol 1-phosphate [cytosol] + Pyruvate [cytosol]

149. galacturonate transport in via proton symport, periplasmatic
   D-Galacturonate [cytosol] + H+ [cytosol] <=> D-Galacturonate [periplasm] + H+ [periplasm]

150. D-Galacturonate diffusion extracellular to periplasm
   D-Galacturonate [extracellular space] <=> D-Galacturonate [periplasm]

151. D-Galactose diffusion extracellular to periplasm
   D-Galactose [extracellular space] <=> D-Galactose [periplasm]

152. D-galactose transport via ABC system, periplasmatic, EC 3.6.3.17
   ATP [cytosol] + D-Galactose [periplasm] + H2O [cytosol] => ADP [cytosol] + D-Galactose [cytosol] + H+ [cytosol] + phosphate [cytosol]

153. Galactose Transport (Uniport), periplasmatic
   D-Galactose [periplasm] <=> D-Galactose [cytosol]

154. D-Galactose Transport via Proton Symport, periplasmatic
   D-Galactose [periplasm] + 2 H+ [periplasm] => D-Galactose [cytosol] + 2 H+ [cytosol]

155. D-Glucosamine diffusion extracellular to periplasm
   D-Glucosamine [extracellular space] <=> D-Glucosamine [periplasm]

156. D-glucosamine transport via PEP:Pyr PTS, periplasmatic
   D-Glucosamine [periplasm] + Phosphoenolpyruvate [cytosol] => D-Glucosamine 6-phosphate [cytosol] + Pyruvate [cytosol]

157. glucosamine transport (proton symport), periplasmatic
   D-Glucosamine [periplasm] + H+ [periplasm] <=> D-Glucosamine [cytosol] + H+ [cytosol]

158. glycolaldehyde diffusion extracellular to periplasm
   glycolaldehyde [extracellular space] <=> glycolaldehyde [periplasm]

159. Glycoaldehydye reversible transport, periplasmatic
   glycolaldehyde [periplasm] <=> glycolaldehyde [cytosol]

160. Glycocholate diffusion extracellular to periplasm
   glycocholate [extracellular space] <=> glycocholate [periplasm]

161. D-gluconate diffusion extracellular to periplasm
   D-gluconate [extracellular space] <=> D-gluconate [periplasm]

162. D-gluconate transport via proton symport, reversible, periplasmatic
   D-gluconate [periplasm] + H+ [periplasm] <=> D-gluconate [cytosol] + H+ [cytosol]

163. D-glucuronate diffusion extracellular to periplasm
   D-glucuronate [extracellular space] <=> D-glucuronate [periplasm]

164. glucuronate transport in via proton symport, periplasmatic
   D-glucuronate [periplasm] + H+ [periplasm] <=> D-glucuronate [cytosol] + H+ [cytosol]

165. D-glucose diffusion extracellular to periplasm
   D-glucose [extracellular space] <=> D-glucose [periplasm]

166. D-glucose transport via ABC system, periplasmatic, EC 3.6.3.17
   ATP [cytosol] + D-glucose [periplasm] + H2O [cytosol] => ADP [cytosol] + D-glucose [cytosol] + H+ [cytosol] + phosphate [cytosol]

167. D-glucose transport via PEP:Pyr PTS, periplasmatic
   D-glucose [periplasm] + Phosphoenolpyruvate [cytosol] => D-Glucose 6-phosphate [cytosol] + Pyruvate [cytosol]

168. L-glutamine diffusion extracellular to periplasm
   L-glutamine [extracellular space] <=> L-glutamine [periplasm]

169. L-glutamine transport via ABC system, periplasmatic, EC 3.6.3.21
   ATP [cytosol] + L-glutamine [periplasm] + H2O [cytosol] => ADP [cytosol] + L-glutamine [cytosol] + H+ [cytosol] + phosphate [cytosol]

170. L-glutamate diffusion extracellular to periplasm
   L-glutamate [extracellular space] <=> L-glutamate [periplasm]

171. L-glutamate transport via ABC system, periplasmatic, EC 3.6.3.21
   ATP [cytosol] + L-glutamate [periplasm] + H2O [cytosol] => ADP [cytosol] + L-glutamate [cytosol] + H+ [cytosol] + phosphate [cytosol]

172. L-glutamate transport via proton symport, reversible, periplasmatic
   L-glutamate [periplasm] + H+ [periplasm] <=> L-glutamate [cytosol] + H+ [cytosol]

173. Glycyl-L-asparagine diffusion extracellular to periplasm
   Glycyl-L-asparagine [extracellular space] <=> Glycyl-L-asparagine [periplasm]

174. Glycyl-L-asparagine transport via ABC system, periplasmatic
   ATP [cytosol] + Glycyl-L-asparagine [periplasm] + H2O [cytosol] => ADP [cytosol] + Glycyl-L-asparagine [cytosol] + H+ [cytosol] + phosphate [cytosol]

175. Glycyl-L-aspartate diffusion extracellular to periplasm
   Glycyl-L-aspartate [extracellular space] <=> Glycyl-L-aspartate [periplasm]

176. Glycyl-L-aspartate transport via ABC system, periplasmatic
   ATP [cytosol] + Glycyl-L-aspartate [periplasm] + H2O [cytosol] => ADP [cytosol] + Glycyl-L-aspartate [cytosol] + H+ [cytosol] + phosphate [cytosol]

177. glycine betaine diffusion extracellular to periplasm
   glycine betaine [extracellular space] <=> glycine betaine [periplasm]

178. Glycine betaine transport via ABC system, periplasmatic
   ATP [cytosol] + glycine betaine [periplasm] + H2O [cytosol] => ADP [cytosol] + glycine betaine [cytosol] + H+ [cytosol] + phosphate [cytosol]

179. Glycerol 3-phosphate diffusion extracellular to periplasm
   Glycerol 3-phosphate [extracellular space] <=> Glycerol 3-phosphate [periplasm]

180. sn-Glycerol 3-phosphate transport via ABC system, periplasmatic, EC 3.6.3.20
   ATP [cytosol] + Glycerol 3-phosphate [periplasm] + H2O [cytosol] => ADP [cytosol] + Glycerol 3-phosphate [cytosol] + H+ [cytosol] + phosphate [cytosol]

181. glycerol-3-phosphate transport in via proton symport irreversible, periplasmatic
   Glycerol 3-phosphate [periplasm] + H+ [periplasm] => Glycerol 3-phosphate [cytosol] + H+ [cytosol]

182. Gly-Cys diffusion extracellular to periplasm
   Gly-Cys [extracellular space] <=> Gly-Cys [periplasm]

183. Gly-Cys ABC transporter, periplasmatic
   ATP [cytosol] + Gly-Cys [periplasm] + H2O [cytosol] => ADP [cytosol] + Gly-Cys [cytosol] + H+ [cytosol] + phosphate [cytosol]

184. Glycerol diffusion extracellular to periplasm
   Glycerol [extracellular space] <=> Glycerol [periplasm]

185. Glycerol Transport via Channel, periplasmatic
   Glycerol [cytosol] <=> Glycerol [periplasm]

186. Glycyl-L-glutamine diffusion extracellular to periplasm
   Glycyl-L-glutamine [extracellular space] <=> Glycyl-L-glutamine [periplasm]

187. Glycyl-L-glutamine transport via ABC system, periplasmatic
   ATP [cytosol] + Glycyl-L-glutamine [periplasm] + H2O [cytosol] => ADP [cytosol] + Glycyl-L-glutamine [cytosol] + H+ [cytosol] + phosphate [cytosol]

188. Glycyl-L-glutamate diffusion extracellular to periplasm
   Glycyl-L-glutamate [extracellular space] <=> Glycyl-L-glutamate [periplasm]

189. Glycyl-L-glutamate transport via ABC system, periplasmatic
   ATP [cytosol] + Glycyl-L-glutamate [periplasm] + H2O [cytosol] => ADP [cytosol] + Glycyl-L-glutamate [cytosol] + H+ [cytosol] + phosphate [cytosol]

190. Glycylleucine diffusion extracellular to periplasm
   Glycylleucine [extracellular space] <=> Glycylleucine [periplasm]

191. Transport of Glycylleucine by the Apical Pept1 Amino Acid Transporters, periplasmatic
   Glycylleucine [periplasm] + H+ [periplasm] => Glycylleucine [cytosol] + H+ [cytosol]

192. Glycyl-L-methionine diffusion extracellular to periplasm
   Glycyl-L-methionine [extracellular space] <=> Glycyl-L-methionine [periplasm]

193. Glycyl-L-methionine transport via ABC system, periplasmatic
   ATP [cytosol] + Glycyl-L-methionine [periplasm] + H2O [cytosol] => ADP [cytosol] + Glycyl-L-methionine [cytosol] + H+ [cytosol] + phosphate [cytosol]

194. Glycylphenylalanine diffusion extracellular to periplasm
   Glycylphenylalanine [extracellular space] <=> Glycylphenylalanine [periplasm]

195. Glycyl-L-phenylalanine transport via ABC system, periplasmatic
   ATP [cytosol] + Glycylphenylalanine [periplasm] + H2O [cytosol] => ADP [cytosol] + Glycylphenylalanine [cytosol] + H+ [cytosol] + phosphate [cytosol]

Subsystem: Transport, periplasmatic